817.86 (emmamglass/PATHGENN): Valine, leucine and isoleucine degradation
Organism: Bacteroides fragilis
12 reactions and 14 genes.
The model file names no subsystems; reactions are grouped by the subsystem or pathway that their identifiers have in BiGG, VMH, KEGG or MetaCyc, so a group may be only a fragment of its pathway.
Identifiers like bfs:BF9343_3252 are KEGG genes, often of other species, which seem to stand in for this genome's matching genes.

- Propionyl-CoA + H2CO3 + ATP => D-methylmalonyl-CoA + ADP + Phosphate + H+ in the cytosol. Propionyl-Coa Carboxylase (EC 6.4.1.3), encoded by bfs:BF9343_3252 or bmed:GYM46_03215 or bfg:BF638R_1625 or caby:Cabys_1887.
- L-methylmalonyl-CoA <=> D-methylmalonyl-CoA in the cytosol. Methylmalonyl-Coa Epimerase (EC 5.1.99.1), encoded by bfr:BF3288.
- L-Valine + 2-Oxoglutarate <=> L-Glutamate + 3-Methyl-2-oxobutanoate in the cytosol. Valine Transaminase (EC 2.6.1.42, 2.6.1.6), encoded by bfr:BF3997.
- L-Isoleucine + 2-Oxoglutarate <=> L-Glutamate + 3MOP in the cytosol. Isoleucine Transaminase (EC 2.6.1.42), encoded by bfr:BF3997.
- L-Leucine + 2-Oxoglutarate <=> L-Glutamate + 4MOP in the cytosol. BRANCHED-CHAINAMINOTRANSFERLEU-RXN (EC 2.6.1.42, 2.6.1.6, 2.6.1.67), encoded by bfr:BF3997.
- TPP + 4MOP + H+ <=> 3-Methyl-1-hydroxybutyl-TPP + CO2 in the cytosol. 3-methyl-2-oxobutanoate dehydrogenase, 4-Methyl-2-oxopentanoate transforming (EC 1.2.4.4), encoded by vbl:L21SP4_02476 or bfs:BF9343_1555 or sta:STHERM_c19760.
- TPP + H+ + 3MOP <=> 2-Methyl-1-hydroxybutyl-TPP + CO2 in the cytosol. 3-methyl-2-oxobutanoate dehydrogenase, 3-Methyl-2-oxopentanoate transforming (EC 1.2.4.4), encoded by vbl:L21SP4_02476 or bfs:BF9343_1555 or sta:STHERM_c19760.
- TPP + H+ + 3-Methyl-2-oxobutanoate <=> CO2 + 2-Methyl-1-hydroxypropyl-TPP in the cytosol. 3-methyl-2-oxobutanoate dehydrogenase (EC 1.2.4.4), encoded by vbl:L21SP4_02476 or bfs:BF9343_1555 or sta:STHERM_c19760.
- 2-Methyl-1-hydroxypropyl-TPP + Lipoamide <=> TPP + S-(2-Methylpropionyl)-dihydrolipoamide in the cytosol. 3-methyl-2-oxobutanoate dehydrogenase, 2-Methyl-1-hydroxypropyl-ThPP transforming (EC 1.2.4.4), encoded by vbl:L21SP4_02476 or bfs:BF9343_1555 or sta:STHERM_c19760.
- L-methylmalonyl-CoA <=> Succinyl-CoA in the cytosol. (R)-Methylmalonyl-Coa Coa-Carbonylmutase (EC 5.4.99.2), encoded by bfr:BF3800 or bfs:BF9343_3494.
- 3-Oxo-2-methylpropanoate + H2O + NAD <=> NADH + 2 H+ + Methylmalonate in the cytosol. (S)-Methylmalonate semialdehyde:NAD+ oxidoreductase (EC 1.2.1.3), encoded by sld:T261_0279.
- Isovaleryl-CoA + FAD <=> Dimethylacryloyl-CoA + FADH2 in the cytosol. Isovaleryl-Coa Dehydrogenase (EC 1.3.8.4, 1.3.99.10, 1.3.99.3), encoded by dml:Dmul_11600 or lbj:LBJ_1648.

Genes: vbl:L21SP4_02476, bfs:BF9343_1555, sta:STHERM_c19760, bfs:BF9343_3252, bmed:GYM46_03215, bfg:BF638R_1625, caby:Cabys_1887, bfr:BF3288, bfr:BF3997, bfr:BF3800, bfs:BF9343_3494, sld:T261_0279, dml:Dmul_11600, lbj:LBJ_1648